Cell wall in Bacillus subtilis subsp. subtilis str. 168
Subsystem of PheL2_transposed_filled_constrained (YahyaFarooqi/AntiGEM), a genome-scale metabolic model of Bacillus subtilis subsp. subtilis str. 168. It holds 9 reactions and 13 genes.
The model file names no subsystems; reactions are grouped by the subsystem or pathway that their identifiers have in BiGG, VMH, KEGG or MetaCyc, so a group may be only a fragment of its pathway.

1. Lipoteichoic acid synthesis  n24   linked  glucose substituted (LIPO1S24_BS)
   2400 CDPglycerol + Diglucosyl 1 2 diacylglycerol + 2400 UDPglucose → 2400 CMP + 4800 H+ + Lipoteichoic acid n24 linked glucose substituted + 2400 UDP  (cytosol)

2. Lipoteichoic acid synthesis  n24   linked  N acetylglucosamine substituted (LIPO2S24_BS)
   2400 CDPglycerol + Diglucosyl 1 2 diacylglycerol + 2400 UDP-N-acetyl-D-glucosamine → 2400 CMP + 4800 H+ + Lipoteichoic acid n24 linked N acetyl D glucosamine + 2400 UDP  (cytosol)

3. Lipoteichoic acid synthesis  n24   linked  unsubstituted (LIPO4S24_BS)
   2400 CDPglycerol + Diglucosyl 1 2 diacylglycerol → 2400 CMP + 2400 H+ + Lipoteichoic acid n24 linked unsubstituted  (cytosol)

4. Lipoteichoic acid synthesis  n24   unliked  D alanine substituted (LIPO3S24_BS)
   2400 D-Alanine + 2400 ATP + 2400 CDPglycerol + Diglucosyl 1 2 diacylglycerol + 2400 H2O → 2400 AMP + 2400 CMP + 4800 H+ + Lipoteichoic acid n24 linked D alanine substituted + 2400 Diphosphate  (cytosol)
   Genes: dltA and dltB and dltC and dltD

5. Peptidoglycan subunit synthesis (PPTGS_BS)
   Undecaprenyl-diphospho-N-acetylmuramoyl-(N-acetylglucosamine)-L-ala-D-glu-meso-2,6-diaminopimeloyl-D-ala-D-ala → H+ + Peptidoglycan subunit of Bacillus subtilis + Undecaprenyl diphosphate  (cytosol)

6. Glycerol teichoic acid  n45   unlinked  unsubstituted (TECA1S45)
   45 CDPglycerol + UDP-N-acetyl-D-glucosamine + UDP-N-acetyl-D-mannosamine → 45 CMP + Glycerol teichoic acid n45 unlinked unsubstituted + 46 H+ + UDP + UMP  (cytosol)
   Genes: tagA and tagB and tagF and tagG and tagH and tagO

7. Minor teichoic acid synthesis  n30 (TECA4S_BS)
   30 H2O + 30 UDP N acetyl D galactosamine + 30 UDPglucose → 60 H+ + Minor teichoic acid acetylgalactosamine glucose phosphate n30 + 30 UDP + 30 UMP  (cytosol)
   Genes: ggaA and ggaB

8. Glycerol teichoic acid  n45   unlinked  D ala substituted (TECA2S45)
   45 D-Alanine + 45 ATP + 45 CDPglycerol + 45 H2O + UDP-N-acetyl-D-glucosamine + UDP-N-acetyl-D-mannosamine → 45 AMP + 45 CMP + Glycerol teichoic acid n45 unlinked D ala substituted + 91 H+ + 45 Diphosphate + UDP + UMP  (cytosol)
   Genes: dltA and dltB and dltC and dltD and tagA and tagB and tagF and tagG and tagH and tagO

9. Glycerol teichoic acid  n45   unlinked  glucose substituted (TECA3S45)
   45 CDPglycerol + H2O + UDP-N-acetyl-D-glucosamine + UDP-N-acetyl-D-mannosamine + 45 UDPglucose → 45 CMP + Glycerol teichoic acid n45 unlinked glucose substituted + 91 H+ + 46 UDP + UMP  (cytosol)
   Genes: tagA and tagB and tagE and tagF and tagG and tagH and tagO

Genes: dltA, dltB, dltC, dltD, tagA, tagB, tagF, tagG, tagH, tagO, ggaA, ggaB, tagE